Biosynthesis of secondary metabolites - Brucella suis bv. 3 (part 2 of 2)
KEGG pathway bsz01110
Organism: Brucella suis bv. 3 (Prokaryotes > Bacteria > Alphaproteobacteria > Brucella)
Projected from a reference pathway through KEGG orthologs, so not all of it need apply to this organism.

Further reactions
Acetyl-CoA <=> Malonyl-CoA. ATP + Acetyl-CoA + HCO3- <=> ADP + Orthophosphate + Malonyl-CoA (R00742, EC 6.4.1.2). Catalysed by acetyl-CoA carboxylase, biotin carboxylase subunit: accC (DK67_1807); acetyl-CoA carboxylase carboxyl transferase subunit alpha: accA (DK67_335); acetyl-CoA carboxylase carboxyl transferase subunit beta: accD (DK67_263); acetyl-CoA carboxylase biotin carboxyl carrier protein: accB (DK67_1808).
Acetaldehyde <=> Acetate. Acetaldehyde + NAD+ + H2O <=> Acetate + NADH + H+ (R00710, EC 1.2.1.3). Catalysed by aldehyde dehydrogenase (NAD+): aldA (DK67_2642), DK67_2965.
Acetate <=> Acetyl-CoA. ATP + Acetate + CoA <=> AMP + Diphosphate + Acetyl-CoA (R00235, EC 6.2.1.1). Catalysed by acetyl-CoA synthetase: DK67_2458, acs (DK67_538).
Acetaldehyde <=> Acetate. Acetaldehyde + NADP+ + H2O <=> Acetate + NADPH + H+ (R00711, EC 1.2.1.-). Catalysed by aldehyde dehydrogenase: acoD (DK67_2036).
Malonyl-CoA <=> Dodecanoyl-[acyl-carrier protein]. Malonyl-CoA + Acetyl-CoA <=> Dodecanoyl-[acyl-carrier protein] (R11671). Catalysed by 3-oxoacyl-[acyl-carrier protein] reductase: fabG (DK67_1387), DK67_2066, DK67_2403, DK67_2735, DK67_2964; enoyl-[acyl-carrier protein] reductase I: DK67_1351, DK67_203; [acyl-carrier-protein] S-malonyltransferase: fabD.
L-Aspartate <=> Oxaloacetate. L-Aspartate + 2-Oxoglutarate <=> Oxaloacetate + L-Glutamate (R00355, EC 2.6.1.1). Catalysed by aspartate aminotransferase: DK67_818.
Oxaloacetate <=> Phosphoenolpyruvate. ATP + Oxaloacetate <=> ADP + Phosphoenolpyruvate + CO2 (R00341, EC 4.1.1.49). Catalysed by phosphoenolpyruvate carboxykinase (ATP): pckA (DK67_277).
Phosphoenolpyruvate + Glycerone <=> Pyruvate + Glycerone phosphate (R01012, EC 2.7.1.121). Catalysed by phosphoenolpyruvate---glycerone phosphotransferase subunit DhaK: DK67_700, DK67_702.
Pyruvate <=> Phosphoenolpyruvate. ATP + Pyruvate <=> ADP + Phosphoenolpyruvate (R00200, EC 2.7.1.40). Catalysed by pyruvate kinase: pyk (DK67_589).
Pyruvate <=> Acetyl-CoA. Pyruvate + CoA + NAD+ <=> Acetyl-CoA + CO2 + NADH + H+ (R00209, EC 1.2.1.104). Catalysed by pyruvate dehydrogenase E1 component subunit alpha: pdhA (DK67_1158); pyruvate dehydrogenase E1 component subunit beta: DK67_1159; dihydrolipoyl dehydrogenase: lpdA; pyruvate dehydrogenase E2 component (dihydrolipoyllysine-residue acetyltransferase): DK67_1160, DK67_2069.
4-Coumarate <=> 4-Hydroxystyrene. 4-Coumarate <=> 4-Hydroxystyrene + CO2 (R02952, EC 4.1.1.102). Catalysed by flavin prenyltransferase: DK67_2308.
L-Tyrosine <=> 3-(4-Hydroxyphenyl)pyruvate. L-Tyrosine + 2-Oxoglutarate <=> 3-(4-Hydroxyphenyl)pyruvate + L-Glutamate (R00734, EC 2.6.1.1, 2.6.1.9). Catalysed by aspartate aminotransferase: DK67_818; histidinol-phosphate aminotransferase: DK67_1557, hisC.
Dimethylallyl diphosphate <=> tRNA containing 6-isopentenyladenosine. Dimethylallyl diphosphate + tRNA adenine <=> Diphosphate + tRNA containing 6-isopentenyladenosine (R01122, EC 2.5.1.75). Catalysed by tRNA dimethylallyltransferase: miaA (DK67_914).
Dimethylallyl diphosphate <=> 1-Hydroxy-2-methyl-2-butenyl 4-diphosphate. Dimethylallyl diphosphate + 2 Oxidized ferredoxin + H2O <=> 1-Hydroxy-2-methyl-2-butenyl 4-diphosphate + 2 Reduced ferredoxin + 2 H+ (R08210, EC 1.17.7.4). Catalysed by 4-hydroxy-3-methylbut-2-en-1-yl diphosphate reductase: ispH.
Menaquinone <=> Menaquinol. Menaquinone + H+ + NADH <=> Menaquinol + NAD+ (R02964, EC 1.6.5.2). Catalysed by NAD(P)H dehydrogenase (quinone): wrbA (DK67_1944).
Isochorismate <=> (2S,3S)-2,3-Dihydro-2,3-dihydroxybenzoate. Isochorismate + H2O <=> (2S,3S)-2,3-Dihydro-2,3-dihydroxybenzoate + Pyruvate (R03037, EC 3.3.2.1). Catalysed by bifunctional isochorismate lyase / aryl carrier protein: entB (DK67_2049).
(2S,3S)-2,3-Dihydro-2,3-dihydroxybenzoate <=> 2,3-Dihydroxybenzoate. (2S,3S)-2,3-Dihydro-2,3-dihydroxybenzoate + NAD+ <=> 2,3-Dihydroxybenzoate + NADH + H+ (R01505, EC 1.3.1.28). Catalysed by 2,3-dihydro-2,3-dihydroxybenzoate dehydrogenase: DK67_2048.
2,3-Dihydroxybenzoate <=> Enterochelin. 6 ATP + 3 2,3-Dihydroxybenzoate + 3 L-Serine <=> Enterochelin + 6 AMP + 6 Diphosphate (R07644, EC 6.3.2.14). Catalysed by bifunctional isochorismate lyase / aryl carrier protein: entB; enterobactin synthetase component D / holo-[acyl-carrier protein] synthase: DK67_2046; 2,3-dihydroxybenzoate---[aryl-carrier protein] ligase: DK67_2050; L-serine---[L-seryl-carrier protein] ligase: DK67_2052.
Phylloquinol <=> Phylloquinone. Phylloquinone + NADH + H+ <=> Phylloquinol + NAD+ (R03816, EC 1.6.5.2). Catalysed by NAD(P)H dehydrogenase (quinone): wrbA.
2-Oxoglutarate <=> Succinyl-CoA. 2-Oxoglutarate + CoA + NAD+ <=> Succinyl-CoA + CO2 + NADH + H+ (R08549, EC 1.2.1.105). Catalysed by 2-oxoglutarate dehydrogenase E1 component: sucA (DK67_431); dihydrolipoyl dehydrogenase: lpdA; 2-oxoglutarate dehydrogenase E2 component (dihydrolipoamide succinyltransferase): sucB (DK67_432).
L-Glutamate <=> 2-Oxoglutarate. 2 L-Glutamate + NADP+ <=> L-Glutamine + 2-Oxoglutarate + NADPH + H+ (R00114, EC 1.4.1.13). Catalysed by glutamate synthase (NADPH) large chain: DK67_2086; glutamate synthase (NADPH) small chain: gltD (DK67_2087).
L-Glutamate <=> L-Glutamyl 5-phosphate. ATP + L-Glutamate <=> ADP + L-Glutamyl 5-phosphate (R00239, EC 2.7.2.11). Catalysed by glutamate 5-kinase: proB (DK67_507).
L-Glutamate <=> N-Acetyl-L-glutamate. Acetyl-CoA + L-Glutamate <=> CoA + N-Acetyl-L-glutamate (R00259, EC 2.3.1.1). Catalysed by glutamate N-acetyltransferase / amino-acid N-acetyltransferase: argJ (DK67_416).
N-Acetyl-L-glutamate <=> N-Acetyl-L-glutamate 5-phosphate. ATP + N-Acetyl-L-glutamate <=> ADP + N-Acetyl-L-glutamate 5-phosphate (R02649, EC 2.7.2.8). Catalysed by acetylglutamate kinase: argB (DK67_2974).
Uroporphyrinogen I <=> Coproporphyrinogen I. Uroporphyrinogen I <=> Coproporphyrinogen I + 4 CO2 (R04972, EC 4.1.1.37). Catalysed by uroporphyrinogen decarboxylase: hemE.
Heme <=> Heme O. Heme + H2O + trans,trans-Farnesyl diphosphate <=> Heme O + Diphosphate (R07411, EC 2.5.1.141). Catalysed by heme o synthase: cyoE (DK67_1397).
Heme O <=> Heme A. Heme O + H2O + 2 Acceptor <=> Heme A + 2 Reduced acceptor (R07412, EC 1.17.99.9). Catalysed by heme a synthase: DK67_1695.
3-Phospho-D-glycerate <=> 3-Phospho-D-glyceroyl phosphate. ATP + 3-Phospho-D-glycerate <=> ADP + 3-Phospho-D-glyceroyl phosphate (R01512, EC 2.7.2.3). Catalysed by phosphoglycerate kinase: DK67_606.
3-Phospho-D-glycerate <=> 3-Phosphonooxypyruvate. 3-Phospho-D-glycerate + NAD+ <=> 3-Phosphonooxypyruvate + NADH + H+ (R01513, EC 1.1.1.95). Catalysed by D-3-phosphoglycerate dehydrogenase / 2-oxoglutarate reductase: DK67_2460, serA (DK67_647).
L-Serine <=> Pyruvate. L-Serine <=> Pyruvate + Ammonia (R00220, EC 4.3.1.19). Catalysed by threonine dehydratase: ilvA (DK67_1946).
L-Serine <=> O-Phospho-L-serine. O-Phospho-L-serine + H2O <=> L-Serine + Orthophosphate (R00582, EC 3.1.3.3). Catalysed by phosphoserine phosphatase: serB (DK67_913).
O-Phospho-L-serine <=> 3-Phosphonooxypyruvate. O-Phospho-L-serine + 2-Oxoglutarate <=> 3-Phosphonooxypyruvate + L-Glutamate (R04173, EC 2.6.1.52). Catalysed by phosphoserine aminotransferase: DK67_646.
L-Cystathionine <=> L-Homocysteine. L-Cystathionine + H2O <=> L-Homocysteine + Ammonia + Pyruvate (R01286, EC 4.4.1.13). Catalysed by cysteine-S-conjugate beta-lyase: metC (DK67_1652).
L-Homocysteine <=> L-Methionine. 5-Methyltetrahydrofolate + L-Homocysteine <=> Tetrahydrofolate + L-Methionine (R00946, EC 2.1.1.13). Catalysed by 5-methyltetrahydrofolate--homocysteine methyltransferase: metH (DK67_12).
2-(2'-Methylthio)ethylmalic acid <=> 3-(2'-Methylthio)ethylmalic acid (R08620, EC 4.2.1.170). Catalysed by 3-isopropylmalate/(R)-2-methylmalate dehydratase large subunit: leuC.
2-Oxo-5-methylthiopentanoic acid <=> Homomethionine. 2-Oxo-5-methylthiopentanoic acid + L-Amino acid <=> Homomethionine + 2-Oxo acid (R08622, EC 2.6.1.-). Catalysed by branched-chain amino acid aminotransferase: DK67_2638.
D-Glycerate <=> 2-Phospho-D-glycerate. D-Glycerate + ATP <=> 2-Phospho-D-glycerate + ADP (R08572, EC 2.7.1.165). Catalysed by glycerate 2-kinase: DK67_1295.
2-Phospho-D-glycerate <=> Phosphoenolpyruvate. 2-Phospho-D-glycerate <=> Phosphoenolpyruvate + H2O (R00658, EC 4.2.1.11). Catalysed by enolase 1/2/3: eno (DK67_1155).
2-Phospho-D-glycerate <=> 3-Phospho-D-glycerate (R01518, EC 5.4.2.11). Catalysed by 2,3-bisphosphoglycerate-dependent phosphoglycerate mutase: gpm1 (DK67_2998).
Ammonia <=> L-Glutamine. L-Glutamine + H2O <=> L-Glutamate + Ammonia (R00256, EC 3.5.1.2, 6.3.5.5). Catalysed by carbamoyl-phosphate synthase large subunit: carB; carbamoyl-phosphate synthase small subunit: carA; phosphoribosylformylglycinamidine synthase subunit PurQ / glutaminase: purQ (DK67_1746).
L-Proline <=> (S)-1-Pyrroline-5-carboxylate. L-Proline + NAD+ <=> (S)-1-Pyrroline-5-carboxylate + NADH + H+ (R01248, EC 1.5.1.2). Catalysed by pyrroline-5-carboxylate reductase: proC (DK67_2740).
L-Proline <=> (S)-1-Pyrroline-5-carboxylate. L-Proline + NADP+ <=> (S)-1-Pyrroline-5-carboxylate + NADPH + H+ (R01251, EC 1.5.1.2). Catalysed by pyrroline-5-carboxylate reductase: proC.
L-Proline <=> (S)-1-Pyrroline-5-carboxylate. L-Proline + Quinone <=> (S)-1-Pyrroline-5-carboxylate + Hydroquinone (R01253, EC 1.5.5.2). Catalysed by RHH-type transcriptional regulator, proline utilization regulon repressor / proline dehydrogenase / delta 1-pyrroline-5-carboxylate dehydrogenase: DK67_2687.
ATP + Glycerol <=> ADP + sn-Glycerol 3-phosphate (R00847, EC 2.7.1.30). Catalysed by glycerol kinase: glpK (DK67_2451).
Links D-Glyceraldehyde and D-Glycerate. D-Glyceraldehyde + NAD+ + H2O <=> D-Glycerate + NADH + H+ (R01752, EC 1.2.1.3). Catalysed by aldehyde dehydrogenase (NAD+): aldA, DK67_2965.
CDP-diacylglycerol <=> Phosphatidylserine. CDP-diacylglycerol + L-Serine <=> CMP + Phosphatidylserine (R01800, EC 2.7.8.8). Catalysed by CDP-diacylglycerol---serine O-phosphatidyltransferase: pssA (DK67_1375).
Phosphatidylserine <=> Phosphatidylethanolamine. Phosphatidylserine <=> Phosphatidylethanolamine + CO2 (R02055, EC 4.1.1.65). Catalysed by phosphatidylserine decarboxylase: DK67_1374.
Phosphatidate <=> CDP-diacylglycerol. CTP + Phosphatidate <=> Diphosphate + CDP-diacylglycerol (R01799, EC 2.7.7.41). Catalysed by phosphatidate cytidylyltransferase: DK67_1133.
CDP-diacylglycerol <=> Phosphatidylcholine. CDP-diacylglycerol + Choline <=> CMP + Phosphatidylcholine (R05794, EC 2.7.8.24). Catalysed by phosphatidylcholine synthase: pcs (DK67_2566).
Phosphatidate <=> 1-Acyl-sn-glycerol 3-phosphate. Phosphatidate + CoA <=> 1-Acyl-sn-glycerol 3-phosphate + Acyl-CoA (R02241, EC 2.3.1.51). Catalysed by 1-acyl-sn-glycerol-3-phosphate acyltransferase: DK67_369.
1,2-Diacyl-sn-glycerol <=> Phosphatidate. ATP + 1,2-Diacyl-sn-glycerol <=> ADP + Phosphatidate (R02240, EC 2.7.1.107). Catalysed by diacylglycerol kinase (ATP): DK67_1908.
Phosphatidylethanolamine <=> Phosphatidyl-N-methylethanolamine. S-Adenosyl-L-methionine + Phosphatidylethanolamine <=> S-Adenosyl-L-homocysteine + Phosphatidyl-N-methylethanolamine (R02056, EC 2.1.1.17). Catalysed by phosphatidylethanolamine/phosphatidyl-N-methylethanolamine N-methyltransferase: DK67_243.
Phosphatidyl-N-methylethanolamine <=> Phosphatidyl-N-dimethylethanolamine. S-Adenosyl-L-methionine + Phosphatidyl-N-methylethanolamine <=> S-Adenosyl-L-homocysteine + Phosphatidyl-N-dimethylethanolamine (R03424, EC 2.1.1.71). Catalysed by phosphatidylethanolamine/phosphatidyl-N-methylethanolamine N-methyltransferase: DK67_243.
Phosphatidyl-N-dimethylethanolamine <=> Phosphatidylcholine. S-Adenosyl-L-methionine + Phosphatidyl-N-dimethylethanolamine <=> S-Adenosyl-L-homocysteine + Phosphatidylcholine (R01320, EC 2.1.1.71). Catalysed by phosphatidylethanolamine/phosphatidyl-N-methylethanolamine N-methyltransferase: DK67_243.
ADP <=> ATP. ATP + NDP <=> ADP + Nucleoside triphosphate (R00331, EC 2.7.4.6). Catalysed by nucleoside-diphosphate kinase: DK67_1609.
L-Glutamate 5-semialdehyde <=> L-Glutamyl 5-phosphate. L-Glutamate 5-semialdehyde + Orthophosphate + NADP+ <=> L-Glutamyl 5-phosphate + NADPH + H+ (R03313, EC 1.2.1.41). Catalysed by glutamate-5-semialdehyde dehydrogenase: proA (DK67_508).
N-Acetyl-L-glutamate 5-semialdehyde <=> N-Acetyl-L-glutamate 5-phosphate. N-Acetyl-L-glutamate 5-semialdehyde + Orthophosphate + NADP+ <=> N-Acetyl-L-glutamate 5-phosphate + NADPH + H+ (R03443, EC 1.2.1.38). Catalysed by N-acetyl-gamma-glutamyl-phosphate reductase: argC (DK67_1696).
L-Ornithine <=> Putrescine. L-Ornithine <=> Putrescine + CO2 (R00670, EC 4.1.1.17). Catalysed by ornithine decarboxylase: DK67_2129.
L-Ornithine <=> L-Proline. L-Ornithine <=> L-Proline + Ammonia (R00671, EC 4.3.1.12). Catalysed by ornithine cyclodeaminase: DK67_2852.
sn-Glycerol 3-phosphate <=> Glycerone phosphate. sn-Glycerol 3-phosphate + NAD+ <=> Glycerone phosphate + NADH + H+ (R00842, EC 1.1.1.94). Catalysed by glycerol-3-phosphate dehydrogenase (NAD(P)+): DK67_465.
sn-Glycerol 3-phosphate <=> Glycerone phosphate. sn-Glycerol 3-phosphate + NADP+ <=> Glycerone phosphate + NADPH + H+ (R00844, EC 1.1.1.94). Catalysed by glycerol-3-phosphate dehydrogenase (NAD(P)+): DK67_465.
sn-Glycerol 3-phosphate <=> Glycerone phosphate. sn-Glycerol 3-phosphate + FAD <=> Glycerone phosphate + FADH2 (R00848, EC 1.1.5.3). Catalysed by glycerol-3-phosphate dehydrogenase: DK67_1.
sn-Glycerol 3-phosphate <=> 1-Acyl-sn-glycerol 3-phosphate. Acyl phosphate + sn-Glycerol 3-phosphate <=> 1-Acyl-sn-glycerol 3-phosphate + Orthophosphate (R12241, EC 2.3.1.275). Catalysed by acyl phosphate:glycerol-3-phosphate acyltransferase: plsY (DK67_2595).
D-Ribulose 5-phosphate <=> D-Xylulose 5-phosphate (R01529, EC 5.1.3.1). Catalysed by ribulose-phosphate 3-epimerase: rpe (DK67_1754).
2-Polyprenyl-6-methoxyphenol <=> 2-Polyprenyl-6-methoxy-1,4-benzoquinone. 2-Polyprenyl-6-methoxyphenol + Oxygen <=> 2-Polyprenyl-6-methoxy-1,4-benzoquinone + H2O (R08773, EC 1.14.13.-). Catalysed by 2-octaprenyl-6-methoxyphenol hydroxylase: DK67_2567, DK67_455.
2-Polyprenyl-6-methoxy-1,4-benzoquinone <=> 2-Polyprenyl-3-methyl-6-methoxy-1,4-benzoquinone. 2-Polyprenyl-6-methoxy-1,4-benzoquinone + S-Adenosyl-L-methionine <=> 2-Polyprenyl-3-methyl-6-methoxy-1,4-benzoquinone + S-Adenosyl-L-homocysteine (R08774). Catalysed by demethylmenaquinone methyltransferase / 2-methoxy-6-polyprenyl-1,4-benzoquinol methylase: DK67_3011.
D-Fructose 1,6-bisphosphate <=> Glycerone phosphate + D-Glyceraldehyde 3-phosphate (R01068, EC 4.1.2.13). Catalysed by fructose-bisphosphate aldolase, class II: fba (DK67_2825).
D-Glyceraldehyde 3-phosphate <=> Glycerone phosphate (R01015, EC 5.3.1.1). Catalysed by triosephosphate isomerase (TIM): tpiA (DK67_1150).
D-Glyceraldehyde 3-phosphate <=> 3-Phospho-D-glyceroyl phosphate. D-Glyceraldehyde 3-phosphate + Orthophosphate + NAD+ <=> 3-Phospho-D-glyceroyl phosphate + NADH + H+ (R01061, EC 1.2.1.12). Catalysed by glyceraldehyde 3-phosphate dehydrogenase (phosphorylating): gap (DK67_607).
D-Glyceraldehyde 3-phosphate + D-Fructose 6-phosphate <=> D-Erythrose 4-phosphate + D-Xylulose 5-phosphate. D-Fructose 6-phosphate + D-Glyceraldehyde 3-phosphate <=> D-Erythrose 4-phosphate + D-Xylulose 5-phosphate (R01067, EC 2.2.1.1). Catalysed by transketolase: tkt (DK67_608).
D-Glyceraldehyde 3-phosphate + Sedoheptulose 7-phosphate <=> D-Xylulose 5-phosphate + D-Ribose 5-phosphate. Sedoheptulose 7-phosphate + D-Glyceraldehyde 3-phosphate <=> D-Ribose 5-phosphate + D-Xylulose 5-phosphate (R01641, EC 2.2.1.1). Catalysed by transketolase: tkt.
D-Ribose 5-phosphate <=> 5-Phospho-alpha-D-ribose 1-diphosphate. ATP + D-Ribose 5-phosphate <=> AMP + 5-Phospho-alpha-D-ribose 1-diphosphate (R01049, EC 2.7.6.1). Catalysed by ribose-phosphate pyrophosphokinase: prs (DK67_788).
D-Ribose 5-phosphate <=> D-Ribulose 5-phosphate (R01056, EC 5.3.1.6). Catalysed by ribose 5-phosphate isomerase A: rpiA (DK67_1904).
D-Glyceraldehyde 3-phosphate + Sedoheptulose 7-phosphate <=> D-Erythrose 4-phosphate + D-Fructose 6-phosphate. Sedoheptulose 7-phosphate + D-Glyceraldehyde 3-phosphate <=> D-Erythrose 4-phosphate + D-Fructose 6-phosphate (R08575, EC 2.2.1.2). Catalysed by transaldolase: fsa (DK67_544).
D-Fructose 6-phosphate <=> D-Fructose 1,6-bisphosphate. D-Fructose 1,6-bisphosphate + H2O <=> D-Fructose 6-phosphate + Orthophosphate (R00762, EC 3.1.3.11). Catalysed by fructose-1,6-bisphosphatase I: DK67_2826; fructose-1,6-bisphosphatase II / sedoheptulose-1,7-bisphosphatase: glpX (DK67_1025).
2-Oxoadipate <=> Glutaryl-CoA. 2-Oxoadipate + CoA + NAD+ <=> Glutaryl-CoA + CO2 + NADH + H+ (R01933, EC 1.2.1.-). Catalysed by dihydrolipoyl dehydrogenase: lpdA; 2-oxoglutarate dehydrogenase E2 component (dihydrolipoamide succinyltransferase): sucB.
Glutaryl-CoA <=> Crotonoyl-CoA. Glutaryl-CoA + Electron-transferring flavoprotein <=> Crotonoyl-CoA + Reduced electron-transferring flavoprotein + CO2 (R02488, EC 1.3.8.6). Catalysed by glutaryl-CoA dehydrogenase: DK67_1201.
Indole <=> L-Tryptophan. L-Serine + Indole <=> L-Tryptophan + H2O (R00674, EC 4.2.1.20). Catalysed by tryptophan synthase alpha chain: trpA; tryptophan synthase beta chain: trpB.
L-Arginine <=> Urea + L-Ornithine. L-Arginine + H2O <=> L-Ornithine + Urea (R00551, EC 3.5.3.1). Catalysed by arginase: rocF (DK67_2853).
Agmatine <=> Putrescine. Agmatine + H2O <=> Putrescine + Urea (R01157, EC 3.5.3.11). Catalysed by agmatinase: speB (DK67_1697), DK67_404.
Propanoyl-CoA <=> (S)-Methylmalonyl-CoA. ATP + Propanoyl-CoA + HCO3- <=> ADP + Orthophosphate + (S)-Methylmalonyl-CoA (R01859, EC 6.4.1.3). Catalysed by propionyl-CoA carboxylase alpha subunit: pccA (DK67_1103); propionyl-CoA carboxylase beta subunit: pccB (DK67_1104).
Prephenate <=> 3-(4-Hydroxyphenyl)pyruvate. Prephenate + NAD+ <=> 3-(4-Hydroxyphenyl)pyruvate + CO2 + NADH + H+ (R01728, EC 1.3.1.12). Catalysed by cyclohexadieny/prephenate dehydrogenase: DK67_374.
Isocitrate <=> Oxalosuccinate. Isocitrate + NADP+ <=> Oxalosuccinate + NADPH + H+ (R01899, EC 1.1.1.42). Catalysed by isocitrate dehydrogenase: DK67_1094.
Oxalosuccinate <=> 2-Oxoglutarate. Oxalosuccinate <=> 2-Oxoglutarate + CO2 (R00268, EC 1.1.1.42). Catalysed by isocitrate dehydrogenase: DK67_1094.
(S)-Malate <=> Fumarate. (S)-Malate <=> Fumarate + H2O (R01082, EC 4.2.1.2). Catalysed by fumarate hydratase, class I: DK67_1857; fumarate hydratase, class II: fumC (DK67_2214).
D-Glucose 1-phosphate <=> alpha-D-Glucose 6-phosphate (R00959, EC 5.4.2.2). Catalysed by phosphoglucomutase: pgm (DK67_135).
alpha-D-Glucose 6-phosphate <=> beta-D-Glucose 6-phosphate (R02739, EC 5.3.1.9). Catalysed by glucose-6-phosphate isomerase: DK67_1231.
beta-D-Glucose 6-phosphate <=> D-Glucono-1,5-lactone 6-phosphate. beta-D-Glucose 6-phosphate + NADP+ <=> D-Glucono-1,5-lactone 6-phosphate + NADPH + H+ (R02736, EC 1.1.1.363, 1.1.1.49). Catalysed by glucose-6-phosphate 1-dehydrogenase: zwf (DK67_2736).
D-Glucono-1,5-lactone 6-phosphate <=> 6-Phospho-D-gluconate. D-Glucono-1,5-lactone 6-phosphate + H2O <=> 6-Phospho-D-gluconate (R02035, EC 3.1.1.31). Catalysed by 6-phosphogluconolactonase: pgl (DK67_2737).
6-Phospho-D-gluconate <=> D-Ribulose 5-phosphate. 6-Phospho-D-gluconate + NADP+ <=> D-Ribulose 5-phosphate + CO2 + NADPH + H+ (R01528, EC 1.1.1.44). Catalysed by 6-phosphogluconate dehydrogenase: gnd (DK67_2138).
6-Phospho-D-gluconate <=> D-Ribulose 5-phosphate. 6-Phospho-D-gluconate + NAD+ <=> D-Ribulose 5-phosphate + CO2 + NADH + H+ (R10221, EC 1.1.1.343). Catalysed by 6-phosphogluconate dehydrogenase: gnd.
beta-D-Glucose 6-phosphate <=> D-Glucono-1,5-lactone 6-phosphate. beta-D-Glucose 6-phosphate + NAD+ <=> D-Glucono-1,5-lactone 6-phosphate + NADH + H+ (R10907, EC 1.1.1.363). Catalysed by glucose-6-phosphate 1-dehydrogenase: zwf.
alpha-D-Glucose 6-phosphate <=> beta-D-Fructose 6-phosphate (R02740, EC 5.3.1.9). Catalysed by glucose-6-phosphate isomerase: DK67_1231.
alpha-D-Glucose 6-phosphate <=> D-Fructose 6-phosphate (R13199, EC 5.3.1.9). Catalysed by glucose-6-phosphate isomerase: DK67_1231.
D-Glucose 1-phosphate <=> D-Glucose 6-phosphate (R08639, EC 5.4.2.2). Catalysed by phosphoglucomutase: pgm.
D-Glucose 6-phosphate <=> D-Glucose. ATP + D-Glucose <=> ADP + D-Glucose 6-phosphate (R00299, EC 2.7.1.2). Catalysed by glucokinase: glk (DK67_2995).
D-Glucose 6-phosphate <=> D-Fructose 6-phosphate (R00771, EC 5.3.1.9). Catalysed by glucose-6-phosphate isomerase: DK67_1231.
1D-myo-Inositol 3-phosphate <=> myo-Inositol. 1D-myo-Inositol 3-phosphate + H2O <=> myo-Inositol + Orthophosphate (R01187, EC 3.1.3.25). Catalysed by myo-inositol-1(or 4)-monophosphatase: DK67_2232, DK67_2683, suhB (DK67_623).
myo-Inositol <=> 2,4,6/3,5-Pentahydroxycyclohexanone. myo-Inositol + NAD+ <=> 2,4,6/3,5-Pentahydroxycyclohexanone + NADH + H+ (R01183, EC 1.1.1.18). Catalysed by myo-inositol 2-dehydrogenase / D-chiro-inositol 1-dehydrogenase: idhA (DK67_2676).
L-Homoserine <=> O-Succinyl-L-homoserine. Succinyl-CoA + L-Homoserine <=> CoA + O-Succinyl-L-homoserine (R01777, EC 2.3.1.46). Catalysed by homoserine O-succinyltransferase/O-acetyltransferase: metA (DK67_2491).
Succinate <=> Succinyl-CoA. ATP + Succinate + CoA <=> ADP + Orthophosphate + Succinyl-CoA (R00405, EC 6.2.1.5). Catalysed by succinyl-CoA synthetase alpha subunit: sucD (DK67_430); succinyl-CoA synthetase beta subunit: sucC (DK67_429).
Succinate <=> Fumarate. Quinone + Succinate <=> Hydroquinone + Fumarate (R02164, EC 1.3.5.1). Catalysed by succinate dehydrogenase flavoprotein subunit: sdhA (DK67_452); succinate dehydrogenase iron-sulfur subunit: DK67_453; succinate dehydrogenase cytochrome b subunit: sdhC (DK67_450); succinate dehydrogenase membrane anchor subunit: sdhD (DK67_451).
Succinate <=> Succinyl-CoA. Succinyl-CoA + Acetate <=> Acetyl-CoA + Succinate (R10343, EC 2.8.3.18). Catalysed by succinyl-CoA:acetate CoA-transferase: DK67_1953.
L-Threonine <=> Glycine. L-Threonine <=> Glycine + Acetaldehyde (R00751, EC 4.1.2.48). Catalysed by threonine aldolase: psald (DK67_2085).
L-Threonine <=> 2-Oxobutanoate. L-Threonine <=> 2-Oxobutanoate + Ammonia (R00996, EC 4.3.1.19). Catalysed by threonine dehydratase: ilvA.
Penicillin <=> 6-Aminopenicillanate. Penicillin + H2O <=> Carboxylate + 6-Aminopenicillanate (R02170, EC 3.5.1.11). Catalysed by penicillin G amidase: acyII (DK67_3033).
Fe-coproporphyrin III <=> Coproporphyrin III. Fe-coproporphyrin III + 2 H+ <=> Coproporphyrin III + Fe2+ (R11329, EC 4.99.1.9). Catalysed by protoporphyrin/coproporphyrin ferrochelatase: hemH.
Aminofructose 6-phosphate <=> Iminoerythrose 4-phosphate. Aminofructose 6-phosphate + D-Ribose 5-phosphate <=> Iminoerythrose 4-phosphate + Sedoheptulose 7-phosphate (R06590, EC 2.2.1.1). Catalysed by transketolase: tkt.
AMP <=> ADP. ATP + AMP <=> 2 ADP (R00127, EC 2.7.4.3). Catalysed by adenylate kinase: DK67_1082, DK67_1638.
IMP <=> 1-(5'-Phosphoribosyl)-5-formamido-4-imidazolecarboxamide. IMP + H2O <=> 1-(5'-Phosphoribosyl)-5-formamido-4-imidazolecarboxamide (R01127, EC 3.5.4.10). Catalysed by phosphoribosylaminoimidazolecarboxamide formyltransferase / IMP cyclohydrolase: purH (DK67_533).
IMP <=> Xanthosine 5'-phosphate. IMP + NAD+ + H2O <=> Xanthosine 5'-phosphate + NADH + H+ (R01130, EC 1.1.1.205). Catalysed by IMP dehydrogenase: guaB (DK67_2358).
Xanthosine 5'-phosphate <=> Xanthine. Xanthosine 5'-phosphate + Diphosphate <=> Xanthine + 5-Phospho-alpha-D-ribose 1-diphosphate (R02142, EC 2.4.2.22, 2.4.2.8). Catalysed by hypoxanthine phosphoribosyltransferase: hpt (DK67_378); xanthine phosphoribosyltransferase: DK67_1941.
Xanthosine 5'-phosphate <=> Xanthosine. Xanthosine 5'-phosphate + H2O <=> Xanthosine + Orthophosphate (R02719, EC 3.1.3.5). Catalysed by 5'/3'-nucleotidase: surE (DK67_1788).
L-Asparagine <=> L-Aspartate. L-Asparagine + H2O <=> L-Aspartate + Ammonia (R00485, EC 3.5.1.1). Catalysed by L-asparaginase: DK67_399, DK67_401.
Sulfate <=> Adenylyl sulfate. ATP + Sulfate <=> Diphosphate + Adenylyl sulfate (R00529, EC 2.7.7.4). Catalysed by bifunctional enzyme CysN/CysC: cysC (DK67_8); sulfate adenylyltransferase subunit 2: cysD (DK67_9).
Ethanol <=> Acetaldehyde. Ethanol + NAD+ <=> Acetaldehyde + NADH + H+ (R00754, EC 1.1.1.1). Catalysed by alcohol dehydrogenase: DK67_1756, DK67_2697; S-(hydroxymethyl)glutathione dehydrogenase / alcohol dehydrogenase: DK67_67; alcohol dehydrogenase, propanol-preferring: DK67_1956, DK67_2035.
5-Phosphoribosylamine <=> 5-Phospho-alpha-D-ribose 1-diphosphate. 5-Phosphoribosylamine + Diphosphate + L-Glutamate <=> L-Glutamine + 5-Phospho-alpha-D-ribose 1-diphosphate + H2O (R01072, EC 2.4.2.14). Catalysed by amidophosphoribosyltransferase: purF (DK67_1377).
L-Leucine <=> 4-Methyl-2-oxopentanoate. L-Leucine + 2-Oxoglutarate <=> 4-Methyl-2-oxopentanoate + L-Glutamate (R01090, EC 2.6.1.42). Catalysed by branched-chain amino acid aminotransferase: DK67_2638.
Butanoyl-CoA <=> Crotonoyl-CoA. Butanoyl-CoA + FAD <=> FADH2 + Crotonoyl-CoA (R01175, EC 1.3.8.1, 1.3.8.7). Catalysed by butyryl-CoA dehydrogenase: DK67_2454; acyl-CoA dehydrogenase: DK67_2756.
alpha-D-Glucose <=> beta-D-Glucose (R01602, EC 5.1.3.3). Catalysed by aldose 1-epimerase: galm (DK67_1762).
beta-D-Glucose <=> beta-D-Glucose 6-phosphate. ATP + beta-D-Glucose <=> ADP + beta-D-Glucose 6-phosphate (R01600, EC 2.7.1.2). Catalysed by glucokinase: glk.
Apo-[acyl-carrier protein] <=> Acyl-carrier protein. CoA + Apo-[acyl-carrier protein] <=> Adenosine 3',5'-bisphosphate + Acyl-carrier protein (R01625, EC 2.7.8.7). Catalysed by holo-[acyl-carrier protein] synthase: acpS (DK67_1577); enterobactin synthetase component D / holo-[acyl-carrier protein] synthase: DK67_2046.
alpha-D-Glucose <=> alpha-D-Glucose 6-phosphate. ATP + alpha-D-Glucose <=> ADP + alpha-D-Glucose 6-phosphate (R01786, EC 2.7.1.2). Catalysed by glucokinase: glk.
(S)-3-Hydroxybutanoyl-CoA <=> Acetoacetyl-CoA. (S)-3-Hydroxybutanoyl-CoA + NAD+ <=> Acetoacetyl-CoA + NADH + H+ (R01975, EC 1.1.1.35). Catalysed by 3-hydroxyacyl-CoA dehydrogenase / enoyl-CoA hydratase / 3-hydroxybutyryl-CoA epimerase: DK67_2752.
N-Acetylornithine <=> N-Acetyl-L-glutamate 5-semialdehyde. N-Acetylornithine + 2-Oxoglutarate <=> N-Acetyl-L-glutamate 5-semialdehyde + L-Glutamate (R02283, EC 2.6.1.11). Catalysed by acetylornithine/N-succinyldiaminopimelate aminotransferase: argD (DK67_1245).
(S)-3-Hydroxybutanoyl-CoA <=> Crotonoyl-CoA. (S)-3-Hydroxybutanoyl-CoA <=> Crotonoyl-CoA + H2O (R03026, EC 4.2.1.150, 4.2.1.17). Catalysed by enoyl-CoA hydratase: DK67_189, DK67_2244, DK67_3031; short-chain-enoyl-CoA hydratase: DK67_320; 3-hydroxyacyl-CoA dehydrogenase / enoyl-CoA hydratase / 3-hydroxybutyryl-CoA epimerase: DK67_2752.
(S)-2-Methylbutanoyl-CoA <=> 2-Methylbut-2-enoyl-CoA. (S)-2-Methylbutanoyl-CoA + Acceptor <=> 2-Methylbut-2-enoyl-CoA + Reduced acceptor (R03172, EC 1.3.8.1, 1.3.8.7). Catalysed by butyryl-CoA dehydrogenase: DK67_2454; acyl-CoA dehydrogenase: DK67_2756.
Links (S)-2-Methylbutanoyl-CoA and CoA. (S)-2-Methylbutanoyl-CoA + Enzyme N6-(dihydrolipoyl)lysine <=> CoA + [Dihydrolipoyllysine-residue (2-methylpropanoyl)transferase] S-(2-methylbutanoyl)dihydrolipoyllysine (R03174, EC 2.3.1.168). Catalysed by 2-oxoisovalerate dehydrogenase E2 component (dihydrolipoyl transacylase): bkdB (DK67_2523).
5-Phosphoribosylamine <=> 5'-Phosphoribosylglycinamide. ATP + 5-Phosphoribosylamine + Glycine <=> ADP + Orthophosphate + 5'-Phosphoribosylglycinamide (R04144, EC 6.3.4.13). Catalysed by phosphoribosylamine---glycine ligase: purD (DK67_1346).
5'-Phosphoribosylglycinamide <=> 5'-Phosphoribosyl-N-formylglycinamide. 10-Formyltetrahydrofolate + 5'-Phosphoribosylglycinamide <=> Tetrahydrofolate + 5'-Phosphoribosyl-N-formylglycinamide (R04325, EC 2.1.2.2). Catalysed by phosphoribosylglycinamide formyltransferase 1: purN (DK67_1624).
5'-Phosphoribosyl-N-formylglycinamide <=> 2-(Formamido)-N1-(5'-phosphoribosyl)acetamidine. ATP + 5'-Phosphoribosyl-N-formylglycinamide + L-Glutamine + H2O <=> ADP + Orthophosphate + 2-(Formamido)-N1-(5'-phosphoribosyl)acetamidine + L-Glutamate (R04463, EC 6.3.5.3). Catalysed by phosphoribosylformylglycinamidine synthase subunit PurS: purS (DK67_1747); phosphoribosylformylglycinamidine synthase subunit PurQ / glutaminase: purQ; phosphoribosylformylglycinamidine synthase subunit PurL: purL (DK67_1743).
2-(Formamido)-N1-(5'-phosphoribosyl)acetamidine <=> Aminoimidazole ribotide. ATP + 2-(Formamido)-N1-(5'-phosphoribosyl)acetamidine <=> ADP + Orthophosphate + Aminoimidazole ribotide (R04208, EC 6.3.3.1). Catalysed by phosphoribosylformylglycinamidine cyclo-ligase: purM (DK67_1625).
Aminoimidazole ribotide <=> 5-Carboxyamino-1-(5-phospho-D-ribosyl)imidazole. ATP + Aminoimidazole ribotide + HCO3- <=> ADP + Orthophosphate + 5-Carboxyamino-1-(5-phospho-D-ribosyl)imidazole (R07404, EC 6.3.4.18). Catalysed by 5-(carboxyamino)imidazole ribonucleotide synthase: purK (DK67_591).
5-Carboxyamino-1-(5-phospho-D-ribosyl)imidazole <=> 1-(5-Phospho-D-ribosyl)-5-amino-4-imidazolecarboxylate (R07405, EC 5.4.99.18). Catalysed by 5-(carboxyamino)imidazole ribonucleotide mutase: purE (DK67_592).
1-(5-Phospho-D-ribosyl)-5-amino-4-imidazolecarboxylate <=> 1-(5'-Phosphoribosyl)-5-amino-4-(N-succinocarboxamide)-imidazole. ATP + 1-(5-Phospho-D-ribosyl)-5-amino-4-imidazolecarboxylate + L-Aspartate <=> ADP + Orthophosphate + 1-(5'-Phosphoribosyl)-5-amino-4-(N-succinocarboxamide)-imidazole (R04591, EC 6.3.2.6). Catalysed by phosphoribosylaminoimidazole-succinocarboxamide synthase: purC (DK67_1748).
1-(5'-Phosphoribosyl)-5-amino-4-(N-succinocarboxamide)-imidazole <=> 1-(5'-Phosphoribosyl)-5-amino-4-imidazolecarboxamide. 1-(5'-Phosphoribosyl)-5-amino-4-(N-succinocarboxamide)-imidazole <=> Fumarate + 1-(5'-Phosphoribosyl)-5-amino-4-imidazolecarboxamide (R04559, EC 4.3.2.2). Catalysed by adenylosuccinate lyase: purB (DK67_1753).
1-(5'-Phosphoribosyl)-5-amino-4-imidazolecarboxamide <=> 1-(5'-Phosphoribosyl)-5-formamido-4-imidazolecarboxamide. 10-Formyltetrahydrofolate + 1-(5'-Phosphoribosyl)-5-amino-4-imidazolecarboxamide <=> Tetrahydrofolate + 1-(5'-Phosphoribosyl)-5-formamido-4-imidazolecarboxamide (R04560, EC 2.1.2.3). Catalysed by phosphoribosylaminoimidazolecarboxamide formyltransferase / IMP cyclohydrolase: purH.
(2S,3S)-3-Hydroxy-2-methylbutanoyl-CoA <=> 2-Methylacetoacetyl-CoA. (2S,3S)-3-Hydroxy-2-methylbutanoyl-CoA + NAD+ <=> 2-Methylacetoacetyl-CoA + NADH + H+ (R04203, EC 1.1.1.35). Catalysed by 3-hydroxyacyl-CoA dehydrogenase / enoyl-CoA hydratase / 3-hydroxybutyryl-CoA epimerase: DK67_2752.
(2S,3S)-3-Hydroxy-2-methylbutanoyl-CoA <=> 2-Methylbut-2-enoyl-CoA. (2S,3S)-3-Hydroxy-2-methylbutanoyl-CoA <=> 2-Methylbut-2-enoyl-CoA + H2O (R04204, EC 4.2.1.17). Catalysed by enoyl-CoA hydratase: DK67_189, DK67_2244, DK67_3031; 3-hydroxyacyl-CoA dehydrogenase / enoyl-CoA hydratase / 3-hydroxybutyryl-CoA epimerase: DK67_2752.
2-Octaprenyl-6-methoxy-1,4-benzoquinone <=> 2-Octaprenyl-3-methyl-6-methoxy-1,4-benzoquinone. 2-Octaprenyl-6-methoxy-1,4-benzoquinone + S-Adenosyl-L-methionine <=> 2-Octaprenyl-3-methyl-6-methoxy-1,4-benzoquinone + S-Adenosyl-L-homocysteine (R04990). Catalysed by demethylmenaquinone methyltransferase / 2-methoxy-6-polyprenyl-1,4-benzoquinol methylase: DK67_3011.
2-Octaprenyl-3-methyl-5-hydroxy-6-methoxy-1,4-benzoquinone <=> Ubiquinone-8. 2-Octaprenyl-3-methyl-5-hydroxy-6-methoxy-1,4-benzoquinone + S-Adenosyl-L-methionine <=> Ubiquinone-8 + S-Adenosyl-L-homocysteine (R05614, EC 2.1.1.64). Catalysed by 2-polyprenyl-6-hydroxyphenyl methylase / 3-demethylubiquinone-9 3-methyltransferase: ubiG.
UDP-glucose <=> D-Glucose 1-phosphate. UTP + D-Glucose 1-phosphate <=> Diphosphate + UDP-glucose (R00289, EC 2.7.7.9). Catalysed by UTP--glucose-1-phosphate uridylyltransferase: galU (DK67_2103).
D-Fructose <=> D-Fructose 6-phosphate. ATP + D-Fructose <=> ADP + D-Fructose 6-phosphate (R00760, EC 2.7.1.4). Catalysed by fructokinase: DK67_80.
(S)-3-Methyl-2-oxopentanoic acid + Enzyme N6-(lipoyl)lysine <=> [Dihydrolipoyllysine-residue (2-methylpropanoyl)transferase] S-(2-methylbutanoyl)dihydrolipoyllysine + CO2 (R04225, EC 1.2.4.4). Catalysed by 2-oxoisovalerate dehydrogenase E1 component subunit alpha: bkdA1 (DK67_2521); 2-oxoisovalerate dehydrogenase E1 component subunit beta: bkdA2 (DK67_2522); 2-oxoisovalerate dehydrogenase E1 component: DK67_2068, DK67_3029.
Prephytoene diphosphate <=> all-trans-Phytoene + Diphosphate (R07270, EC 2.5.1.32). Catalysed by 15-cis-phytoene synthase: DK67_1795.
Enzyme N6-(dihydrolipoyl)lysine + NAD+ <=> Enzyme N6-(lipoyl)lysine + NADH + H+ (R07618, EC 1.8.1.4). Catalysed by dihydrolipoyl dehydrogenase: lpdA.

Other genes on the map
hss (DK67_2110): homospermidine synthase [K00808; EC 2.5.1.44]
ppdK (DK67_1427): pyruvate, phosphate dikinase [K01006; EC 2.7.9.1]
plsX (DK67_1683): fatty acid/phospholipid synthesis protein PlsX [K03621; EC 2.3.1.274]
DK67_2306: SCP-2 sterol transfer family protein [K24843]

Modules complete in this genome
Valine/isoleucine biosynthesis, pyruvate => valine / 2-oxobutanoate => isoleucine (M00019)
Cysteine biosynthesis, serine => cysteine (M00021)
Shikimate pathway, phosphoenolpyruvate + erythrose-4P => chorismate (M00022)
Tryptophan biosynthesis, chorismate => tryptophan (M00023)
Histidine biosynthesis, PRPP => histidine (M00026)
Glyoxylate cycle (M00012)
Threonine biosynthesis, aspartate => homoserine => threonine (M00018)
Leucine biosynthesis, 2-oxoisovalerate => 2-oxoisocaproate (M00432)

Related pathways
Glycolysis / Gluconeogenesis; Citrate cycle (TCA cycle); Pentose phosphate pathway; Ascorbate and aldarate metabolism; Ubiquinone and other terpenoid-quinone biosynthesis; Arginine biosynthesis; Purine metabolism; Alanine, aspartate and glutamate metabolism; Glycine, serine and threonine metabolism; Monobactam biosynthesis; Cysteine and methionine metabolism; Valine, leucine and isoleucine degradation; Valine, leucine and isoleucine biosynthesis; Lysine biosynthesis; Carbapenem biosynthesis; Histidine metabolism; Tryptophan metabolism; Phenylalanine, tyrosine and tryptophan biosynthesis; Novobiocin biosynthesis; Phosphonate and phosphinate metabolism; Cyanoamino acid metabolism; Starch and sucrose metabolism; Streptomycin biosynthesis; Polyketide sugar unit biosynthesis; Glycerophospholipid metabolism; Glyoxylate and dicarboxylate metabolism; Butanoate metabolism; Riboflavin metabolism; Pantothenate and CoA biosynthesis; Porphyrin metabolism; Terpenoid backbone biosynthesis; Carotenoid biosynthesis; Biosynthesis of various plant secondary metabolites; Biosynthesis of siderophore group nonribosomal peptides
